# Valine, leucine and isoleucine biosynthesis - Plantactinospora sp. BC1
KEGG pathway plab00290
Organism: Plantactinospora sp. BC1 (Prokaryotes > Bacteria > Actinomycetota > Plantactinospora)
Projected from a reference pathway through KEGG orthologs, so not all of it need apply to this organism.
Class: Metabolism > Amino acid metabolism

[Valine/isoleucine biosynthesis, pyruvate => valine / 2-oxobutanoate => isoleucine (module M00019, complete in this genome)]
Step 1: Pyruvate => (S)-2-Acetolactate. (S)-2-Acetolactate + CO2 <=> 2 Pyruvate (R00226, EC 2.2.1.6). Catalysed by acetolactate synthase I/II/III large subunit: C6361_25390; acetolactate synthase I/III small subunit: C6361_25385.
Step 2: (S)-2-Acetolactate <=> 3-Hydroxy-3-methyl-2-oxobutanoic acid (R05071, EC 1.1.1.86). Catalysed by ketol-acid reductoisomerase: C6361_25380.
Step 3: 3-Hydroxy-3-methyl-2-oxobutanoic acid <=> (R)-2,3-Dihydroxy-3-methylbutanoate. (R)-2,3-Dihydroxy-3-methylbutanoate + NADP+ <=> 3-Hydroxy-3-methyl-2-oxobutanoic acid + NADPH + H+ (R04440, EC 1.1.1.86). Catalysed by ketol-acid reductoisomerase: C6361_25380.
- Alternative to steps 2-3: (S)-2-Acetolactate => (R)-2,3-Dihydroxy-3-methylbutanoate. (R)-2,3-Dihydroxy-3-methylbutanoate + NADP+ <=> (S)-2-Acetolactate + NADPH + H+ (R04439, EC 1.1.1.86). Catalysed by ketol-acid reductoisomerase: C6361_25380.
Step 4: (R)-2,3-Dihydroxy-3-methylbutanoate => 3-Methyl-2-oxobutanoic acid. (R)-2,3-Dihydroxy-3-methylbutanoate <=> 3-Methyl-2-oxobutanoic acid + H2O (R04441, EC 4.2.1.9). Catalysed by dihydroxy-acid dehydratase: C6361_25400.
Step 5: 3-Methyl-2-oxobutanoic acid => L-Valine. L-Valine + 2-Oxoglutarate <=> 3-Methyl-2-oxobutanoic acid + L-Glutamate (R01214, EC 2.6.1.42). Catalysed by branched-chain amino acid aminotransferase: C6361_25350.
Step 6: New starting compound: 2-Oxobutanoate => (S)-2-Aceto-2-hydroxybutanoate. Pyruvate + 2-Oxobutanoate <=> (S)-2-Aceto-2-hydroxybutanoate + CO2 (R08648, EC 2.2.1.6). Catalysed by acetolactate synthase I/II/III large subunit: C6361_25390; acetolactate synthase I/III small subunit: C6361_25385.
Step 7: (S)-2-Aceto-2-hydroxybutanoate <=> (R)-3-Hydroxy-3-methyl-2-oxopentanoate (R05069, EC 1.1.1.86). Catalysed by ketol-acid reductoisomerase: C6361_25380.
Step 8: (R)-3-Hydroxy-3-methyl-2-oxopentanoate <=> (R)-2,3-Dihydroxy-3-methylpentanoate. (R)-2,3-Dihydroxy-3-methylpentanoate + NADP+ <=> (R)-3-Hydroxy-3-methyl-2-oxopentanoate + NADPH + H+ (R05068, EC 1.1.1.86). Catalysed by ketol-acid reductoisomerase: C6361_25380.
Step 9: (R)-2,3-Dihydroxy-3-methylpentanoate => (S)-3-Methyl-2-oxopentanoic acid. (R)-2,3-Dihydroxy-3-methylpentanoate <=> (S)-3-Methyl-2-oxopentanoic acid + H2O (R05070, EC 4.2.1.9). Catalysed by dihydroxy-acid dehydratase: C6361_25400.
Step 10: (S)-3-Methyl-2-oxopentanoic acid => L-Isoleucine. L-Isoleucine + 2-Oxoglutarate <=> (S)-3-Methyl-2-oxopentanoic acid + L-Glutamate (R02199, EC 2.6.1.42). Catalysed by branched-chain amino acid aminotransferase: C6361_25350.

[Leucine biosynthesis, 2-oxoisovalerate => 2-oxoisocaproate (module M00432, complete in this genome)]
Step 1: 3-Methyl-2-oxobutanoic acid + Acetyl-CoA => alpha-Isopropylmalate. alpha-Isopropylmalate + CoA <=> Acetyl-CoA + 3-Methyl-2-oxobutanoic acid + H2O (R01213, EC 2.3.3.13). Catalysed by 2-isopropylmalate synthase: leuA (C6361_09820), C6361_25335.
Step 2: alpha-Isopropylmalate <=> (2R,3S)-3-Isopropylmalate. alpha-Isopropylmalate <=> 2-Isopropylmaleate + H2O (R03968, EC 4.2.1.33). Catalysed by 3-isopropylmalate/(R)-2-methylmalate dehydratase large subunit: leuC (C6361_25245); 3-isopropylmalate/(R)-2-methylmalate dehydratase small subunit: leuD (C6361_25240). Then: (2R,3S)-3-Isopropylmalate <=> 2-Isopropylmaleate + H2O (R04001, EC 4.2.1.33). Catalysed by 3-isopropylmalate/(R)-2-methylmalate dehydratase large subunit: leuC; 3-isopropylmalate/(R)-2-methylmalate dehydratase small subunit: leuD.
Step 3: (2R,3S)-3-Isopropylmalate => 4-Methyl-2-oxopentanoate. (2R,3S)-3-Isopropylmalate + NAD+ <=> (2S)-2-Isopropyl-3-oxosuccinate + NADH + H+ (R04426, EC 1.1.1.85). Catalysed by 3-isopropylmalate dehydrogenase: C6361_25355. Then: 4-Methyl-2-oxopentanoate + CO2 <=> (2S)-2-Isopropyl-3-oxosuccinate (R01652). Non-enzymatic.

[Isoleucine biosynthesis, pyruvate => 2-oxobutanoate (module M00535, partly present)]
Step 1: Pyruvate => (R)-2-Methylmalate. Reaction R07399. No gene is listed for this step.
Step 2: (R)-2-Methylmalate => 2-Methylmaleate. (R)-2-Methylmalate <=> 2-Methylmaleate + H2O (R03896, EC 4.2.1.35). Catalysed by 3-isopropylmalate/(R)-2-methylmalate dehydratase large subunit: leuC; 3-isopropylmalate/(R)-2-methylmalate dehydratase small subunit: leuD.
Step 3: 2-Methylmaleate => D-erythro-3-Methylmalate. 2-Methylmaleate + H2O <=> D-erythro-3-Methylmalate (R03898, EC 4.2.1.35). Catalysed by 3-isopropylmalate/(R)-2-methylmalate dehydratase large subunit: leuC; 3-isopropylmalate/(R)-2-methylmalate dehydratase small subunit: leuD.
Step 4: D-erythro-3-Methylmalate => 2-Oxobutanoate. 2-Oxobutanoate + CO2 + NADH + H+ <=> D-erythro-3-Methylmalate + NAD+ (R00994, EC 1.1.1.85). Catalysed by 3-isopropylmalate dehydrogenase: C6361_25355.

[Further reactions]
- L-Threonine => 2-Oxobutanoate. L-Threonine <=> 2-Oxobutanoate + Ammonia (R00996, EC 4.3.1.19). Catalysed by threonine dehydratase: C6361_02905, C6361_18425, C6361_20255, C6361_31115.
- L-Leucine <=> 4-Methyl-2-oxopentanoate. L-Leucine + 2-Oxoglutarate <=> 4-Methyl-2-oxopentanoate + L-Glutamate (R01090, EC 2.6.1.42). Catalysed by branched-chain amino acid aminotransferase: C6361_25350.

[Modules complete in this genome]
- Valine/isoleucine biosynthesis, pyruvate => valine / 2-oxobutanoate => isoleucine (M00019)
- Isoleucine biosynthesis, threonine => 2-oxobutanoate => isoleucine (M00570)
- Leucine biosynthesis, 2-oxoisovalerate => 2-oxoisocaproate (M00432)
